One subsystem of AGORA2 Shigella flexneri SFJ17B, a genome-scale metabolic model of Shigella flexneri SFJ17B, version 2.01: 76 reactions and 44 genes.

- 2,3-cyclic UMP(1-) + H2O => 3-UMP(2-) + H+ in the cytosol. 2,3-Cyclic UMP 3-nucleotidohydrolase (EC 3.1.4.16), encoded by SFJ1713_RS24535. MetaNetX MNXR34.
- 2,3-Cyclic CMP + H2O => 3-cmp + H+ in the cytosol. 2,3-Cyclic CMP 3-nucleotidohydrolase (EC 3.1.4.16), encoded by SFJ1713_RS24535. MetaNetX MNXR35.
- 2,3-Cyclic AMP + H2O => 3-AMP(2-) + H+ in the cytosol. 2,3-Cyclic AMP 3-nucleotidohydrolase (EC 3.1.4.16), encoded by SFJ1713_RS24535. MetaNetX MNXR36.
- 2,3-Cyclic GMP + H2O => 3-GMP + H+ in the cytosol. 2,3-Cyclic GMP 3-nucleotidohydrolase (EC 3.1.4.16), encoded by SFJ1713_RS24535. MetaNetX MNXR37.
- AMP + ATP <=> 2 ADP in the cytosol. Adenylate Kinase (EC 2.7.4.3), encoded by 754092.3.452_17.peg. Rhea 12976; KEGG R00127; MetaNetX MNXR95450.
- AMP + triphosphate(5-) <=> ADP + Diphosphate in the cytosol. adenylate kinase (Inorganic triphosphate) (EC 2.7.4.3), encoded by SFJ1713_RS02310. MetaNetX MNXR480.
- AMP + GTP <=> ADP + GDP in the cytosol. Adentylate Kinase (GTP) (EC 2.7.4.10, 2.7.4.4), encoded by 754092.3.452_17.peg. MetaNetX MNXR95452.
- ATP => 3,5-cyclic AMP(1-) + Diphosphate in the cytosol. Adenylate Cyclase (EC 4.6.1.1), encoded by (SFJ1713_RS20245 or SFJ1713_RS17650) or (SFJ1713_RS17650 or SFJ1713_RS20245). Rhea 15392; KEGG R00089; MetaNetX MNXR95444.
- ADPribose + H2O => AMP + 2 H+ + alpha-D-Ribose 5-phosphate in the cytosol. ADPribose Diphosphatase (EC 3.6.1.13), encoded by SFJ1713_RS17520. MetaNetX MNXR95480.
- AMP + H2O => Adenine + alpha-D-Ribose 5-phosphate in the cytosol. AMP nucleosidase (EC 3.2.2.4), encoded by SFJ1713_RS11575. MetaNetX MNXR68363.
- Adenine + H2O + H+ => Hypoxanthine + Ammonium in the cytosol. adenine deaminase (EC 3.5.4.2), encoded by SFJ1713_RS20575. Rhea 23691; KEGG R01244; MetaNetX MNXR95443.
- H2O + Hypoxanthine + NAD+ => H+ + NADH + Xanthine in the cytosol. hypoxanthine dehydrogenase (EC 1.17.1.4), encoded by SFJ1713_RS16510 or SFJ1713_RS16505 or SFJ1713_RS16500. Rhea 24673; KEGG R01768; MetaNetX MNXR100747.
- phosphate + xanthosine <=> alpha-D-Ribose 1-phosphate + Xanthine in the cytosol. Purine-Nucleoside Phosphorylase (Xanthosine) (EC 2.4.2.-, 2.4.2.1), encoded by SFJ1713_RS25595. Rhea 27641; KEGG R02297; MetaNetX MNXR103349.
- Adenosine + phosphate <=> Adenine + alpha-D-Ribose 1-phosphate in the cytosol. Purine-Nucleoside Phosphorylase (Adenosine) (EC 2.4.2.1), encoded by SFJ1713_RS25595. Rhea 27645; KEGG R01561; MetaNetX MNXR103343.
- P(1),P(4)-bis(5-adenosyl) tetraphosphate(4-) + H2O => 2 ADP + 2 H+ in the cytosol. Ap4A hydrolase (EC 3.6.1.41), encoded by SFJ1713_RS00500. MetaNetX MNXR734.
- H2O + adenosine 3,5-bismonophosphate(4-) => AMP + phosphate in the cytosol. 3, 5-Bisphosphate Nucleotidase (EC 3.1.3.7, 3.1.3.97), encoded by SFJ1713_RS24540. Rhea 10043; KEGG R00188; MetaNetX MNXR96321.
- ATP + Cytidine => ADP + CMP + H+ in the cytosol. ATPcytidine 5-Phosphotransferase (EC 2.7.1.213, 2.7.1.48), encoded by SFJ1713_RS12110. Rhea 24677; KEGG R00513; MetaNetX MNXR97041.
- Cytidine + GTP => CMP + GDP + H+ in the cytosol. cytidine kinase (GTP) (EC 2.7.1.213, 2.7.1.48), encoded by SFJ1713_RS12110. Rhea 28165; KEGG R00517; MetaNetX MNXR97042.
- ATP + CMP <=> ADP + CDP in the cytosol. Cytidylate Kinase (CMP) (EC 2.7.4.14, 2.7.4.25), encoded by SFJ1713_RS05005. Rhea 11603; KEGG R00512; MetaNetX MNXR97047.
- AMP + CTP <=> ADP + CDP in the cytosol. adenylate kinase (CTP), encoded by 754092.3.452_17.peg.
- ATP + CDP <=> ADP + CTP in the cytosol. Nucleoside-Diphosphate Kinase (ATP:CDP) (EC 2.7.4.6), encoded by SFJ1713_RS14655. Rhea 25240; KEGG R00570; MetaNetX MNXR101936.
- CTP + H2O + H+ => Ammonium + UTP in the cytosol. dCTP deaminase (EC 3.5.4.13), encoded by SFJ1713_RS12105. MetaNetX MNXR82167.
- ATP + Ammonium + UTP => ADP + CTP + 2 H+ + phosphate in the cytosol. CTP Synthase (NH3) (EC 6.3.4.2), encoded by SFJ1713_RS15265. Rhea 16600; KEGG R00571; MetaNetX MNXR96944.
- CTP + Reduced thioredoxin => dCTP + H2O + Oxidized thioredoxin in the cytosol. ribonucleoside-triphosphate reductase (CTP) (EC 1.17.4.2), encoded by SFJ1713_RS24660. KEGG R02022; MetaNetX MNXR104076.
- AMP + dCTP <=> ADP + dCDP in the cytosol. adenylate kinase (dCTP), encoded by 754092.3.452_17.peg.
- ATP + dCMP <=> ADP + dCDP in the cytosol. Cytidylate Kinase (dCMP) (EC 2.7.4.13, 2.7.4.14, 2.7.4.25), encoded by SFJ1713_RS05005. Rhea 25097; KEGG R01665; MetaNetX MNXR97053.
- ATP + dCDP <=> ADP + dCTP in the cytosol. Nucleoside-Diphosphate Kinase (ATP:dCDP) (EC 2.7.4.6), encoded by SFJ1713_RS14655. Rhea 27681; KEGG R02326; MetaNetX MNXR101939.
- dCTP + H2O + H+ => dUTP + Ammonium in the cytosol. dCTP deaminase (EC 3.5.4.13), encoded by SFJ1713_RS12105. Rhea 22683; KEGG R02325; MetaNetX MNXR97201.
- AMP + dUTP <=> ADP + dUDP in the cytosol. adenylate kinase (dUTP), encoded by 754092.3.452_17.peg.
- ATP + dUDP <=> ADP + dUTP in the cytosol. Nucleoside-Diphosphate Kinase (ATP:dUDP) (EC 2.7.4.6), encoded by SFJ1713_RS14655. Rhea 28585; KEGG R02331; MetaNetX MNXR101938.
- Cytidine + UTP => CMP + H+ + UDP in the cytosol. UTPcytidine 5-phosphotransferase (EC 2.7.1.48), encoded by SFJ1713_RS12110. MetaNetX MNXR73672.
- ATP + UDP <=> ADP + UTP in the cytosol. Nucleoside-Diphosphate Kinase (ATP:UDP) (EC 2.7.4.6), encoded by 754092.3.2910_16.peg. Rhea 25101; KEGG R00156; MetaNetX MNXR101935.
- Reduced thioredoxin + UTP => dUTP + H2O + Oxidized thioredoxin in the cytosol. ribonucleoside-triphosphate reductase (UTP) (EC 1.17.4.2), encoded by SFJ1713_RS24660. KEGG R02023; MetaNetX MNXR104079.
- AMP + UTP <=> ADP + UDP in the cytosol. Uridine triphosphate:AMP phosphotransferase (EC 2.7.4.10), encoded by 754092.3.452_17.peg. MetaNetX MNXR73615.
- CDP + Reduced thioredoxin => dCDP + H2O + Oxidized thioredoxin in the cytosol. Ribonucleoside-Diphosphate Reductase (CDP) (EC 1.17.4.1), encoded by SFJ1713_RS13330 or (SFJ1713_RS15465 and SFJ1713_RS15460 and SFJ1713_RS15470) or SFJ1713_RS13325. KEGG R02024; MetaNetX MNXR104064.
- ATP + dGMP <=> ADP + dGDP in the cytosol. Deoxyguanylate Kinase (dGMP:ATP) (EC 2.7.4.12, 2.7.4.13, 2.7.4.8), encoded by SFJ1713_RS21365 or SFJ1713_RS23885. Rhea 12700; KEGG R02090; MetaNetX MNXR97320.
- AMP + dGTP <=> ADP + dGDP in the cytosol. adenylate kinase (dGTP), encoded by 754092.3.452_17.peg.
- ATP + dGDP <=> ADP + dGTP in the cytosol. Nucleoside-Diphosphate Kinase (ATP:dGDP) (EC 2.7.4.6), encoded by SFJ1713_RS14655. Rhea 27693; KEGG R01857; MetaNetX MNXR96118.
- ATP + Deoxyuridine => ADP + dUMP + H+ in the cytosol. Deoxyuridine Kinase (ATP:Deoxyuridine) (EC 2.7.1.145, 2.7.1.21), encoded by SFJ1713_RS06975. Rhea 28209; KEGG R02099; MetaNetX MNXR97817.
- dUMP + 5,10-Methylenetetrahydrofolate => 7,8-Dihydrofolate + dTMP in the cytosol. Thymidylate Synthase (EC 2.1.1.45), encoded by 754092.3.3249_20.peg. KEGG R02101; MetaNetX MNXR104889.
- ATP + dTMP => ADP + dTDP in the cytosol. DTMP Kinase (EC 2.7.4.12, 2.7.4.13, 2.7.4.9), no gene assigned. Rhea 13520; KEGG R02094; MetaNetX MNXR97804.
- AMP + dTTP <=> ADP + dTDP in the cytosol. adenylate kinase (dTTP), encoded by 754092.3.452_17.peg.
- ATP + dTDP <=> ADP + dTTP in the cytosol. Nucleoside-Diphosphate Kinase (ATP:dTDP) (EC 2.7.4.6), encoded by SFJ1713_RS14655. Rhea 27685; KEGG R02093; MetaNetX MNXR101937.
- Deoxyuridine + phosphate <=> 2-Deoxy-D-ribose 1-phosphate + uracil in the cytosol. Deoxyuridine Phosphorylase (EC 2.4.2.1, 2.4.2.2, 2.4.2.3, 2.4.2.4), encoded by SFJ1713_RS25595. Rhea 22827; KEGG R02484; MetaNetX MNXR97818.
- ATP + L-glutamine + H2O + Xanthosine 5-phosphate => AMP + L-glutamate + GMP + 2 H+ + Diphosphate in the cytosol. GMP Synthase (EC 6.3.5.2), encoded by 754092.3.2900_17.peg. Rhea 11683; KEGG R01231; MetaNetX MNXR100384.
- ATP + GMP <=> ADP + GDP in the cytosol. Guanylate Kinase (GMP:ATP) (EC 2.7.4.8), encoded by SFJ1713_RS23885 or SFJ1713_RS21365. Rhea 20783; KEGG R00332; MetaNetX MNXR100144.
- dATP + GMP <=> dADP + GDP in the cytosol. guanylate kinase (GMPdATP) (EC 2.7.4.8), encoded by SFJ1713_RS21365 or SFJ1713_RS23885. MetaNetX MNXR69139.
- AMP + dATP <=> ADP + dADP in the cytosol. adenylate kinase (dATP), encoded by 754092.3.452_17.peg.
- ATP + dADP <=> ADP + dATP in the cytosol. Nucleoside-Diphosphate Kinase (ATP:dADP) (EC 2.7.4.6), encoded by SFJ1713_RS14655. Rhea 27677; KEGG R01137; MetaNetX MNXR101940.
- ATP + dAMP(2-) <=> ADP + dADP in the cytosol. ATP:AMP Phosphotransferase Ec:2.7.4.11, encoded by SFJ1713_RS02310. MetaNetX MNXR68634.
- GMP + 2 H+ + NADPH => IMP + NADP+ + Ammonium in the cytosol. GMP Reductase (EC 1.7.1.7), encoded by 754092.3.43.peg. Rhea 17188; KEGG R01134; MetaNetX MNXR100382.
- L-aspartate + GTP + IMP => N6-(1,2-Dicarboxyethyl)-AMP + GDP + 2 H+ + phosphate in the cytosol. Adenylosuccinate Synthase (EC 6.3.4.4), encoded by 754092.3.4804.peg. Rhea 15756; KEGG R01135; MetaNetX MNXR95495.
- GMP + H2O => Guanosine + phosphate in the cytosol. 5-Nucleotidase (GMP) (EC 3.1.3.5), encoded by SFJ1713_RS02345. Rhea 27717; KEGG R01227; MetaNetX MNXR100381.
- Guanosine + H2O => Guanine + D-ribose in the cytosol. Guanosine ribohydrolase (EC 3.2.2.1), encoded by SFJ1713_RS12785 or SFJ1713_RS00395. MetaNetX MNXR69180.
- ATP + Guanosine => ADP + GMP + H+ in the cytosol. guanosine kinase (EC 2.7.1.73), encoded by SFJ1713_RS02325. MetaNetX MNXR2817.
- Guanosine 3-diphosphate 5-triphosphate + H2O => H+ + phosphate + Guanosine 3,5-bis(diphosphate) in the cytosol. guanosine-5-triphosphate,3-diphosphate diphosphatase (EC 3.6.1.40), encoded by SFJ1713_RS20400. MetaNetX MNXR69191.
- H2O + Guanosine 3,5-bis(diphosphate) => GDP + Diphosphate in the cytosol. guanosine-3,5-bis(diphosphate) 3-diphosphatase (EC 3.1.7.2), encoded by SFJ1713_RS15255 or SFJ1713_RS21355. MetaNetX MNXR69771.
- H2O + Inosine => Hypoxanthine + D-ribose in the cytosol. Inosine hydrolase (EC 3.2.2.8), encoded by SFJ1713_RS00395 or SFJ1713_RS12785. MetaNetX MNXR69281.
- ATP + GDP <=> ADP + GTP in the cytosol. Nucleoside-Diphosphate Kinase (ATP:GDP) (EC 2.7.4.6), encoded by SFJ1713_RS14655. Rhea 27689; KEGG R00330; MetaNetX MNXR96119.
- H2O + Xanthosine 5-phosphate => phosphate + xanthosine in the cytosol. 5-Nucleotidase (XMP) (EC 3.1.3.5), encoded by SFJ1713_RS02345. Rhea 28533; KEGG R02719; MetaNetX MNXR102029.
- H2O + xanthosine => D-ribose + Xanthine in the cytosol. Xanthosine hydrolase (EC 3.2.2.8), encoded by SFJ1713_RS00395 or SFJ1713_RS12785. MetaNetX MNXR70077.
- dAMP(2-) + H2O => 2-deoxyadenosine + phosphate in the cytosol. 5-Nucleotidase (dAMP) (EC 3.1.3.5, 3.1.3.89), encoded by SFJ1713_RS02345. Rhea 29374; KEGG R02088; MetaNetX MNXR102036.
- 2-deoxyadenosine + H2O + H+ => Deoxyinosine + Ammonium in the cytosol. Deoxyadenosine Deaminase (EC 3.5.4.4), encoded by SFJ1713_RS09795. Rhea 28193; KEGG R02556; MetaNetX MNXR97076.
- AMP + H2O => Adenosine + phosphate in the cytosol. 5-Nucleotidase (AMP) (EC 3.1.3.5), encoded by SFJ1713_RS02345. Rhea 29378; KEGG R00183; MetaNetX MNXR102037.
- dGMP + H2O => Deoxyguanosine + phosphate in the cytosol. 5-Nucleotidase (dGMP) (EC 3.1.3.5, 3.1.3.89), encoded by SFJ1713_RS02345. Rhea 29382; KEGG R01968; MetaNetX MNXR102038.
- ADP + Reduced thioredoxin => dADP + H2O + Oxidized thioredoxin in the cytosol. Ribonucleoside-Diphosphate Reductase (ADP) (EC 1.17.4.1), encoded by SFJ1713_RS13330 or (SFJ1713_RS15465 and SFJ1713_RS15460 and SFJ1713_RS15470) or SFJ1713_RS13325. KEGG R02017; MetaNetX MNXR104060.
- GDP + Reduced thioredoxin => dGDP + H2O + Oxidized thioredoxin in the cytosol. Ribonucleoside-Diphosphate Reductase (GDP) (EC 1.17.4.1), encoded by SFJ1713_RS13330 or (SFJ1713_RS15470 and SFJ1713_RS15460 and SFJ1713_RS15465) or SFJ1713_RS13325. KEGG R02019; MetaNetX MNXR104062.
- Reduced thioredoxin + UDP => dUDP + H2O + Oxidized thioredoxin in the cytosol. Ribonucleoside-Diphosphate Reductase (UDP) (EC 1.17.4.1), encoded by SFJ1713_RS13330 or (SFJ1713_RS15470 and SFJ1713_RS15460 and SFJ1713_RS15465) or SFJ1713_RS13325. KEGG R02018; MetaNetX MNXR104066.
- ATP + Reduced thioredoxin => dATP + H2O + Oxidized thioredoxin in the cytosol. ribonucleoside-triphosphate reductase (ATP) (EC 1.17.4.2), encoded by SFJ1713_RS24660. KEGG R02014; MetaNetX MNXR104070.
- GTP + Reduced thioredoxin => dGTP + H2O + Oxidized thioredoxin in the cytosol. ribonucleoside-triphosphate reductase (GTP) (EC 1.17.4.2), encoded by SFJ1713_RS24660. KEGG R02020; MetaNetX MNXR104073.
- ATP + H+ + sulfate => 5-adenylyl sulfate(2-) + Diphosphate in the cytosol. Sulfate Adenylyltransferase (EC 2.7.7.4), encoded by 754092.3.3038_10.peg or 754092.3.3039_9.peg. KEGG R00529; MetaNetX MNXR104240.
- 5-adenylyl sulfate(2-) + ATP => ADP + H+ + Phosphoadenosine phosphosulfate in the cytosol. Adenylyl-Sulfate Kinase (EC 2.7.1.25), encoded by 754092.3.3040.peg. Rhea 24155; KEGG R00509; MetaNetX MNXR95159.
- ATP + Thymidine => ADP + dTMP + H+ in the cytosol. Thymidine Kinase (ATP:Thymidine) (EC 2.7.1.145, 2.7.1.21), encoded by SFJ1713_RS06975. KEGG R01567; MetaNetX MNXR104885.
- ATP + UMP <=> ADP + UDP in the cytosol. UMP Kinase (EC 2.7.4.14, 2.7.4.22, 2.7.4.4), no gene assigned. KEGG R00158; MetaNetX MNXR105118.
- Cytidine + ITP(3-) => CMP + H+ + IDP(3-) in the cytosol. ITPcytidine 5-phosphotransferase (EC 2.7.4.14), encoded by SFJ1713_RS05005. MetaNetX MNXR73711.
- ATP + IDP(3-) <=> ADP + ITP(3-) in the cytosol. Nucleoside-Diphosphate Kinase (ATP:IDP) (EC 2.7.4.6), encoded by SFJ1713_RS14655. Rhea 30350; KEGG R00722; MetaNetX MNXR101941.

Genes: SFJ1713_RS24535, SFJ1713_RS20575, 754092.3.452_17.peg, SFJ1713_RS02310, SFJ1713_RS20245, SFJ1713_RS17650, SFJ1713_RS17520, 754092.3.3040.peg, 754092.3.4804.peg, SFJ1713_RS11575, SFJ1713_RS00500, SFJ1713_RS24540, SFJ1713_RS15265, SFJ1713_RS12110, SFJ1713_RS05005, SFJ1713_RS09795, SFJ1713_RS12105, SFJ1713_RS21365, SFJ1713_RS23885, SFJ1713_RS06975, SFJ1713_RS25595, 754092.3.43.peg, 754092.3.2900_17.peg, SFJ1713_RS12785, SFJ1713_RS00395, SFJ1713_RS02325, SFJ1713_RS20400, SFJ1713_RS16510, SFJ1713_RS16505, SFJ1713_RS16500, SFJ1713_RS14655, 754092.3.2910_16.peg, SFJ1713_RS02345, SFJ1713_RS15255, SFJ1713_RS21355, SFJ1713_RS13330, SFJ1713_RS15465, SFJ1713_RS15460, SFJ1713_RS15470, SFJ1713_RS13325, SFJ1713_RS24660, 754092.3.3038_10.peg, 754092.3.3039_9.peg, 754092.3.3249_20.peg

Subsystem: Nucleotide interconversion